Butanoate metabolism - Clavispora lusitaniae ATCC 42720
KEGG pathway clu00650
Organism: Clavispora lusitaniae ATCC 42720 (Eukaryotes > Fungi > Ascomycetes > Pichiomycetes)
Derived from the reference map by orthology, which does not show that the pathway is active here.
Class: Metabolism > Carbohydrate metabolism

## GABA (gamma-Aminobutyrate) shunt (module M00027, complete in this genome)
1) L-Glutamate => 4-Aminobutanoate. L-Glutamate <=> 4-Aminobutanoate + CO2 (R00261, EC 4.1.1.15). Catalysed by glutamate decarboxylase: CLUG_01331, CLUG_05892.
2) 4-Aminobutanoate <=> Succinate semialdehyde. 4-Aminobutanoate + 2-Oxoglutarate <=> Succinate semialdehyde + L-Glutamate (R01648, EC 2.6.1.19). Catalysed by 4-aminobutyrate aminotransferase / (S)-3-amino-2-methylpropionate transaminase: CLUG_01091, CLUG_05140.
3) Succinate semialdehyde => Succinate. Succinate semialdehyde + NAD+ + H2O <=> Succinate + NADH + H+ (R00713, EC 1.2.1.16). Catalysed by succinate-semialdehyde dehydrogenase / glutarate-semialdehyde dehydrogenase: CLUG_00095, CLUG_03905. Alternatively: Succinate semialdehyde + NADP+ + H2O <=> Succinate + NADPH + H+ (R00714, EC 1.2.1.16, 1.2.1.79). Catalysed by succinate-semialdehyde dehydrogenase / glutarate-semialdehyde dehydrogenase: CLUG_00095, CLUG_03905.

## Further reactions
- Acetyl-CoA <=> Acetoacetyl-CoA. 2 Acetyl-CoA <=> CoA + Acetoacetyl-CoA (R00238, EC 2.3.1.9). Catalysed by acetyl-CoA C-acetyltransferase: CLUG_05112.
- Acetoacetyl-CoA + Acetyl-CoA => (S)-3-Hydroxy-3-methylglutaryl-CoA. (S)-3-Hydroxy-3-methylglutaryl-CoA + CoA <=> Acetyl-CoA + H2O + Acetoacetyl-CoA (R01978, EC 2.3.3.10). Catalysed by hydroxymethylglutaryl-CoA synthase: CLUG_02734.
- Pyruvate => (S)-2-Acetolactate. (S)-2-Acetolactate + CO2 <=> 2 Pyruvate (R00226, EC 2.2.1.6). Catalysed by acetolactate synthase I/II/III large subunit: CLUG_02660; acetolactate synthase I/III small subunit: CLUG_01967.
- 2-Oxoglutarate => 2-Hydroxyglutarate. 2-Hydroxyglutarate + FAD <=> 2-Oxoglutarate + FADH2 (R03534, EC 1.1.99.2). Catalysed by 2-hydroxyglutarate dehydrogenase: CLUG_01842.

## Compounds on the reference map, across all species
Pyruvate; Acetyl-CoA; L-Glutamate; 2-Oxoglutarate; Succinate; Succinyl-CoA; Fumarate; Methanol; Butanoyl-CoA; Acetoacetate; Acetone; Succinate semialdehyde; Butanoic acid; Acetoacetyl-CoA; 4-Aminobutanoate; (S)-3-Hydroxy-3-methylglutaryl-CoA; (R)-Malate; Diacetyl; (R)-Acetoin; Crotonoyl-CoA; 4-Hydroxybutanoic acid; (R)-3-Hydroxybutanoate; (S)-3-Hydroxybutanoyl-CoA; Maleic acid; Butanal; (S)-Acetoin; Propan-2-ol; Vinylacetyl-CoA; Glutaconyl-1-CoA; Butanoylphosphate; 2-Hydroxyglutarate; (R,R)-Butane-2,3-diol; (S,S)-Butane-2,3-diol; 2-Hydroxyglutaryl-CoA; (R)-3-Hydroxybutanoyl-CoA; (R)-3-((R)-3-Hydroxybutanoyloxy)butanoate; (S)-2-Acetolactate; 1-Butanol; Poly-beta-hydroxybutyrate; 3-Butynoate; 3-Butyn-1-al; 3-Butyn-1-ol; 4-Hydroxybutyryl-CoA; Methyl acetate; meso-2,3-Butanediol; Propane; Butane

## Modules complete in this genome
- GABA (gamma-Aminobutyrate) shunt (M00027)

## Related pathways
- Glycolysis / Gluconeogenesis; Citrate cycle (TCA cycle); Alanine, aspartate and glutamate metabolism; Arginine and proline metabolism; Pyruvate metabolism; Vitamin B6 metabolism
